# Cysteine and methionine metabolism - Rhizobium sp. N731
KEGG pathway rhx00270
Organism: Rhizobium sp. N731 (Prokaryotes > Bacteria > Alphaproteobacteria > Rhizobium)
Projected from a reference pathway through KEGG orthologs, so not all of it need apply to this organism.
Class: Metabolism > Amino acid metabolism

Cysteine and methionine are sulfur-containing amino acids. Cysteine is synthesized from serine through different pathways in different organism groups. In bacteria and plants, cysteine is converted from serine (via acetylserine) by transfer of hydrogen sulfide. In animals, methionine-derived homocysteine is used as sulfur source and its condensation product with serine (cystathionine) is converted to cysteine. Cysteine is metabolized to pyruvate in multiple routes. Methionine is an essential amino acid, which animals cannot synthesize. In bacteria and plants, methionine is synthesized from aspartate. S-Adenosylmethionine (SAM), synthesized from methionine and ATP, is a methyl group donor in many important transfer reactions including DNA methylation for regulation of gene expression. SAM may also be used to regenerate methionine in the methionine salvage pathway.

Cysteine biosynthesis, serine => cysteine (module M00021, complete in this genome)
Step 1: L-Serine <=> O-Acetyl-L-serine. L-Serine + Acetyl-CoA <=> O-Acetyl-L-serine + CoA (R00586, EC 2.3.1.30). Catalysed by serine O-acetyltransferase: cysE-1 (AMK02_CH01968), cysE-2 (AMK02_CH03743).
Step 2: O-Acetyl-L-serine + Hydrogen sulfide => L-Cysteine. O-Acetyl-L-serine + Hydrogen sulfide <=> L-Cysteine + Acetate (R00897, EC 2.5.1.47). Catalysed by cysteine synthase: cysK (AMK02_CH00339), cysB (AMK02_CH01830).

Methionine biosynthesis, aspartate => homoserine => methionine (module M00017, partly present)
Step 1: L-Aspartate => 4-Phospho-L-aspartate. ATP + L-Aspartate <=> ADP + 4-Phospho-L-aspartate (R00480, EC 2.7.2.4). Catalysed by aspartate kinase: lysC (AMK02_CH03865).
Step 2: 4-Phospho-L-aspartate => L-Aspartate 4-semialdehyde. L-Aspartate 4-semialdehyde + Orthophosphate + NADP+ <=> 4-Phospho-L-aspartate + NADPH + H+ (R02291, EC 1.2.1.11). Catalysed by aspartate-semialdehyde dehydrogenase: asd (AMK02_CH04236).
Step 3: L-Aspartate 4-semialdehyde <=> L-Homoserine. L-Homoserine + NAD+ <=> L-Aspartate 4-semialdehyde + NADH + H+ (R01773, EC 1.1.1.3). Catalysed by homoserine dehydrogenase: hom (AMK02_CH01943). Alternatively: L-Homoserine + NADP+ <=> L-Aspartate 4-semialdehyde + NADPH + H+ (R01775, EC 1.1.1.3). Catalysed by homoserine dehydrogenase: hom.
Step 4: L-Homoserine <=> O-Succinyl-L-homoserine. Succinyl-CoA + L-Homoserine <=> CoA + O-Succinyl-L-homoserine (R01777, EC 2.3.1.46). Catalysed by homoserine O-succinyltransferase/O-acetyltransferase: metA (AMK02_CH04159).
Step 5: O-Succinyl-L-homoserine => L-Cystathionine. Reaction R03260. No gene is listed for this step.
Step 6: From the product of step 3: L-Homoserine => O-Phospho-L-homoserine. Reaction R01771. No gene is listed for this step.
Step 7: O-Phospho-L-homoserine => L-Cystathionine. Reaction R13363. No gene is listed for this step.
Step 8: L-Cystathionine => L-Homocysteine. L-Cystathionine + H2O <=> L-Homocysteine + Ammonia + Pyruvate (R01286, EC 4.4.1.13). Catalysed by cysteine-S-conjugate beta-lyase: metC (AMK02_CH01964); cysteine-S-conjugate beta-lyase: AMK02_CH02027.
Step 9: L-Homocysteine => L-Methionine. 5-Methyltetrahydrofolate + L-Homocysteine <=> Tetrahydrofolate + L-Methionine (R00946, EC 2.1.1.13). Catalysed by 5-methyltetrahydrofolate--homocysteine methyltransferase: metH (AMK02_CH03003).

Methionine degradation (module M00035, partly present)
Step 1: L-Methionine => S-Adenosyl-L-methionine. Orthophosphate + Diphosphate + S-Adenosyl-L-methionine <=> ATP + L-Methionine + H2O (R00177, EC 2.5.1.6). Catalysed by S-adenosylmethionine synthetase: metK (AMK02_CH00387).
Step 2: S-Adenosyl-L-methionine => S-Adenosyl-L-homocysteine. S-Adenosyl-L-methionine + DNA cytosine <=> S-Adenosyl-L-homocysteine + 5-Methylcytosine in DNA (R04858, EC 2.1.1.37). Catalysed by DNA (cytosine-5)-methyltransferase 1: AMK02_CH03889.
Step 3: S-Adenosyl-L-homocysteine => L-Homocysteine. S-Adenosyl-L-homocysteine + H2O <=> Adenosine + L-Homocysteine (R00192, EC 3.13.2.1). Catalysed by adenosylhomocysteinase: ahcY (AMK02_CH00031).
Step 4: L-Serine + L-Homocysteine => L-Cystathionine. Reaction R01290. No gene is listed for this step.

Further reactions
5'-Methylthioadenosine => 5-Methylthio-D-ribose. 5'-Methylthioadenosine + H2O <=> Adenine + 5-Methylthio-D-ribose (R01401, EC 3.2.2.9). Catalysed by adenosylhomocysteine nucleosidase: AMK02_CH00311.
5'-Methylthioadenosine => S-Methyl-5-thio-D-ribose 1-phosphate. 5'-Methylthioadenosine + Orthophosphate <=> Adenine + S-Methyl-5-thio-D-ribose 1-phosphate (R01402, EC 2.4.2.28). Catalysed by purine-nucleoside/S-methyl-5'-thioadenosine phosphorylase / adenosine deaminase: AMK02_CH03109.
4-Methylthio-2-oxobutanoic acid => L-Methionine. 4-Methylthio-2-oxobutanoic acid + L-Glutamate <=> L-Methionine + 2-Oxoglutarate (R07396, EC 2.6.1.57). Catalysed by aromatic-amino-acid transaminase: AMK02_PD00224.
S-Adenosyl-L-homocysteine => S-Ribosyl-L-homocysteine. S-Adenosyl-L-homocysteine + H2O <=> S-Ribosyl-L-homocysteine + Adenine (R00194, EC 3.2.2.9). Catalysed by adenosylhomocysteine nucleosidase: AMK02_CH00311.
L-Methionine => Methanethiol. L-Methionine + H2O <=> Methanethiol + Ammonia + 2-Oxobutanoate (R00654, EC 4.4.1.11). Catalysed by methionine-gamma-lyase: mdeA (AMK02_PD00020).
Methanethiol => L-Methionine. O-Acetyl-L-homoserine + Methanethiol <=> L-Methionine + Acetate (R00651, EC 2.5.1.49). Catalysed by O-acetylhomoserine (thiol)-lyase: AMK02_CH01615.
S-Adenosyl-L-methionine => N-Acyl-L-homoserine lactone + 5'-Methylthioadenosine. Acyl-[acyl-carrier protein] + S-Adenosyl-L-methionine <=> Acyl-carrier protein + 5'-Methylthioadenosine + N-Acyl-L-homoserine lactone (R08940, EC 2.3.1.184). Catalysed by acyl homoserine lactone synthase: raiI (AMK02_CH03019).
L-Homoserine => O-Acetyl-L-homoserine. Acetyl-CoA + L-Homoserine <=> CoA + O-Acetyl-L-homoserine (R01776, EC 2.3.1.31). Catalysed by homoserine O-succinyltransferase/O-acetyltransferase: metA.
O-Acetyl-L-homoserine => L-Homocysteine. O-Acetyl-L-homoserine + Hydrogen sulfide <=> L-Homocysteine + Acetate (R01287, EC 2.5.1.49). Catalysed by O-acetylhomoserine (thiol)-lyase: AMK02_CH01615.
O-Acetyl-L-homoserine => L-Homocysteine. O-Acetyl-L-homoserine + Thiosulfate + Thioredoxin + H+ <=> L-Homocysteine + Sulfite + Thioredoxin disulfide + Acetate (R02026). Catalysed by O-acetylhomoserine (thiol)-lyase: AMK02_CH01615.
2-Oxobutanoate <=> (S)-2-Aminobutanoate. (S)-2-Aminobutanoate + 2-Oxoglutarate <=> 2-Oxobutanoate + L-Glutamate (R10991, EC 2.6.1.42). Catalysed by branched-chain amino acid aminotransferase: AMK02_CH01234, ilvE (AMK02_CH02822).
(S)-2-Aminobutanoate => gamma-L-Glutamyl-L-2-aminobutyrate. ATP + L-Glutamate + (S)-2-Aminobutanoate <=> ADP + Orthophosphate + gamma-L-Glutamyl-L-2-aminobutyrate (R10993, EC 6.3.2.2). Catalysed by glutamate---cysteine ligase: gsh (AMK02_CH00842).
O-Succinyl-L-homoserine => L-Homocysteine. O-Succinyl-L-homoserine + Hydrogen sulfide <=> L-Homocysteine + Succinate (R01288, EC 2.5.1.-). Catalysed by O-succinylhomoserine sulfhydrylase: metZ (AMK02_CH00550).
L-Cysteine <=> Pyruvate. L-Cysteine + H2O <=> Hydrogen sulfide + Pyruvate + Ammonia (R00782, EC 4.4.1.13). Catalysed by cysteine-S-conjugate beta-lyase: metC; cysteine-S-conjugate beta-lyase: AMK02_CH02027.
3-Sulfino-L-alanine => 3-Sulfinylpyruvate. 3-Sulfino-L-alanine + 2-Oxoglutarate <=> 3-Sulfinylpyruvate + L-Glutamate (R02619, EC 2.6.1.1). Catalysed by aspartate aminotransferase: AMK02_CH02039, aatA-1 (AMK02_CH03085), aatA-2 (AMK02_PB00268).
Mercaptopyruvate => Pyruvate. Mercaptopyruvate + Thioredoxin <=> Hydrogen sulfide + Pyruvate + Thioredoxin disulfide (R03105, EC 2.8.1.2). Catalysed by thiosulfate/3-mercaptopyruvate sulfurtransferase: sseA (AMK02_CH01828).
L-Cysteine <=> Mercaptopyruvate. L-Cysteine + 2-Oxoglutarate <=> Mercaptopyruvate + Glutamate (R00896, EC 2.6.1.1). Catalysed by aspartate aminotransferase: AMK02_CH02039, aatA-1, aatA-2.
L-Cysteate <=> 3-Sulfopyruvate. L-Cysteate + 2-Oxoglutarate <=> 3-Sulfopyruvate + L-Glutamate (R02433, EC 2.6.1.1). Catalysed by aspartate aminotransferase: AMK02_CH02039, aatA-1, aatA-2.
L-Cystine => Thiocysteine. L-Cystine + H2O <=> Pyruvate + Ammonia + Thiocysteine (R02408, EC 4.4.1.13). Catalysed by cysteine-S-conjugate beta-lyase: metC; cysteine-S-conjugate beta-lyase: AMK02_CH02027.
L-Serine => Dehydroalanine. L-Serine <=> Dehydroalanine + H2O (R00590, EC 4.3.1.17). Catalysed by L-serine dehydratase: sdaA (AMK02_CH02283); L-serine/L-threonine ammonia-lyase: AMK02_CH04228.
O-Phospho-L-serine <=> 3-Phosphonooxypyruvate. O-Phospho-L-serine + 2-Oxoglutarate <=> 3-Phosphonooxypyruvate + L-Glutamate (R04173, EC 2.6.1.52). Catalysed by phosphoserine aminotransferase: serC (AMK02_CH03560).
3-Phosphonooxypyruvate <=> 3-Phospho-D-glycerate. 3-Phospho-D-glycerate + NAD+ <=> 3-Phosphonooxypyruvate + NADH + H+ (R01513, EC 1.1.1.95). Catalysed by D-3-phosphoglycerate dehydrogenase / 2-oxoglutarate reductase: serA (AMK02_CH03559).
O-Phospho-L-serine => L-Cysteine. O-Phospho-L-serine + Hydrogen sulfide <=> L-Cysteine + Orthophosphate (R07274, EC 2.5.1.47). Catalysed by cysteine synthase: cysK, cysB.
(2R)-3-Sulfolactate <=> 3-Sulfopyruvate. (2R)-3-Sulfolactate + NAD+ <=> 3-Sulfopyruvate + NADH + H+ (R07136, EC 1.1.1.37). Catalysed by malate dehydrogenase: mdh (AMK02_CH04018).

Compounds on the reference map, across all species
S-Adenosyl-L-methionine; S-Adenosyl-L-homocysteine; Pyruvate; L-Alanine; L-Aspartate; Glutathione; Sulfate; L-Serine; L-Methionine; Sulfite; L-Cysteine; 2-Oxobutanoate; L-Homocysteine; 5'-Methylthioadenosine; 3-Phospho-D-glycerate; L-Homoserine; Hydrogen sulfide; Methanethiol; L-Aspartate 4-semialdehyde; L-Cystine; L-Cysteate; 3-Sulfino-L-alanine; D-Cysteine; Mercaptopyruvate; O-Acetyl-L-serine; O-Phospho-L-serine; O-Acetyl-L-homoserine; O-Phospho-L-homoserine; O-Succinyl-L-homoserine; S-Adenosylmethioninamine; 4-Methylthio-2-oxobutanoic acid; 1-Aminocyclopropane-1-carboxylate; L-Homocystine; Thiocysteine; Dehydroalanine; L-Cystathionine; (S)-2-Aminobutanoate; L-Methionine S-oxide; 4-Phospho-L-aspartate; 5-Methylthio-D-ribose; N-Formylmethionine; 3-Phosphonooxypyruvate; S-Inosyl-L-homocysteine; S-Ribosyl-L-homocysteine; S-Methyl-5-thio-D-ribose 1-phosphate; S-Methyl-5-thio-D-ribulose 1-phosphate; Nicotianamine; Aminoacyl-L-methionine; S-Glutathionyl-L-cysteine; 3-Sulfinylpyruvate; 3-Sulfopyruvate; 3-Mercaptolactate; S-Sulfo-L-cysteine; Ethylene; 3-(Methylthio)propanoate; Sulfur dioxide; 1-Deoxy-D-xylulose 5-phosphate; HSO3-; (S)-3-Sulfolactate; (2R)-3-Sulfolactate; 1,2-Dihydroxy-5-(methylthio)pent-1-en-3-one; 2,3-Diketo-5-methylthiopentyl-1-phosphate; 2-Hydroxy-3-keto-5-methylthiopentenyl-1-phosphate; N-Acyl-L-homoserine lactone; 5'-S-Methyl-5'-thioinosine; gamma-L-Glutamyl-L-2-aminobutyrate; Ophthalmate; S-Methyl-1-thio-D-xylulose 5-phosphate

Modules complete in this genome
Cysteine biosynthesis, serine => cysteine (M00021)

Related pathways
Glycolysis / Gluconeogenesis; Alanine, aspartate and glutamate metabolism; Glycine, serine and threonine metabolism; Valine, leucine and isoleucine biosynthesis; Taurine and hypotaurine metabolism; Glutathione metabolism; Pyruvate metabolism; Propanoate metabolism; Pantothenate and CoA biosynthesis; Terpenoid backbone biosynthesis; Sulfur metabolism
